BLOOD GROUP SYNTHESIS in an organism or community that the file does not name
Subsystem of Reduced_model_CF_WT_P6_Bio142 (LewisLabUCSD/iCHO3K), a genome-scale metabolic model of an organism or community that the file does not name. It holds 6 reactions and 13 genes.

reaction | equation | compartment | EC | gene rule | PMID
UDP-GlcNAc:betaGal beta-1,3-N-acetylglucosaminyltransferase 5 | udp-n-acetyl-d-glucosamine + galactosyl glucosyl ceramide -> H+ + udp c9h11n2o12p2 + n-acetyl-beta-d-glucosaminyl-(1->3)-beta-d-galactosyl-(1->4)-beta-d-glucosylceramide | Golgi apparatus | - | B3gnt5 | -
UDP-GlcNAc:betaGal beta-1,3-N-acetylglucosaminyltransferase 3, Golgi apparatus | udpgalactose + n-acetyl-beta-d-glucosaminyl-(1->3)-beta-d-galactosyl-(1->4)-beta-d-glucosylceramide -> H+ + udp c9h11n2o12p2 + lactoneotetraosylceramide | Golgi apparatus | - | B4galt1 or B4galt2 or B4galt3 or B4galt4 or B3gnt3 | -
UDP-GlcNAc:betaGal beta-1,3-N-acetylglucosaminyltransferase 1 | lactoneotetraosylceramide + udp-n-acetyl-d-glucosamine -> H+ + udp c9h11n2o12p2 + nlc5cer | Golgi apparatus | - | B3gnt2 or B3gnt4 or B3gnt3 | -
UDP-GlcNAc:betaGal beta-1,3-N-acetylglucosaminyltransferase 3, Golgi apparatus | udpgalactose + nlc5cer -> H+ + udp c9h11n2o12p2 + nLc6Cer | Golgi apparatus | - | B4galt1 or B4galt3 or B4galt4 or B3gnt3 | -
Galactoside 2-alpha-L-fucosyltransferase 1 | nLc6Cer + gdp-l-fucose -> H+ + vi2fuc-nlc6 + gdp c10h12n5o11p2 | Golgi apparatus | - | Fut1 or Fut2 or Fut10 or Fut11 | -
ABO blood group (transferase A, alpha 1-3-N-acetylgalactosaminyltransferase; transferase B, alpha 1-3-galactosyltransferase) | udpgalactose + vi2fuc-nlc6 -> H+ + udp c9h11n2o12p2 + (gal)4 (glc)1 (glcnac)2 (lfuc)1 (cer)1 (14) | Golgi apparatus | - | Abo | -

Genes: Abo, B3gnt2, B3gnt4, B3gnt3, B4galt1, B4galt2, B4galt3, B4galt4, B3gnt5, Fut1, Fut2, Fut10, Fut11